A KEGG organism pathway
Organism: Xanthomonas sp. GW (Prokaryotes > Bacteria > other Gammaproteobacteria > Xanthomonas)
Projected from a reference pathway through KEGG orthologs, so not all of it need apply to this organism.

## Reaction sequence 1
(1) L-Glutamate => gamma-L-Glutamyl-L-cysteine. ATP + L-Glutamate + L-Cysteine <=> ADP + Orthophosphate + gamma-L-Glutamyl-L-cysteine (R00894, EC 6.3.2.2). Catalysed by glutamate---cysteine ligase: HEP73_00821.
(2) gamma-L-Glutamyl-L-cysteine => Glutathione. ATP + gamma-L-Glutamyl-L-cysteine + Glycine <=> ADP + Orthophosphate + Glutathione (R00497, EC 6.3.2.3). Catalysed by glutathione synthase: gshB (HEP73_01208).

## Further reactions
* NADPH + Glutathione disulfide => NADP+ + Glutathione. 2 Glutathione + NADP+ <=> Glutathione disulfide + NADPH + H+ (R00115, EC 1.8.1.7). Catalysed by glutathione reductase (NADPH): HEP73_02840.
* Glutathione => Glutathione disulfide. Hydrogen peroxide + 2 Glutathione <=> Glutathione disulfide + 2 H2O (R00274, EC 1.11.1.9). Catalysed by glutathione peroxidase: btuE (HEP73_00136), HEP73_01841, HEP73_01925.
* Glutathione => Cys-Gly + L-Glutamate. Glutathione + H2O <=> Cys-Gly + L-Glutamate (R00494, EC 3.4.19.13). Catalysed by gamma-glutamyltranspeptidase / glutathione hydrolase: ggt (HEP73_00907), HEP73_02726.
* Cys-Gly => Glycine + L-Cysteine. Cys-Gly + H2O <=> L-Cysteine + Glycine (R00899, EC 3.4.11.1). Catalysed by leucyl aminopeptidase: HEP73_03638, HEP73_04102.
* Glutathione + L-Amino acid => (5-L-Glutamyl)-L-amino acid + Cys-Gly. Glutathione + L-Amino acid <=> Cys-Gly + (5-L-Glutamyl)-L-amino acid (R01262, EC 2.3.2.2). Catalysed by gamma-glutamyltranspeptidase / glutathione hydrolase: ggt, HEP73_02726.
* RX + Glutathione => R-S-Glutathione. RX + Glutathione <=> Halide + R-S-Glutathione (R03522, EC 2.5.1.18). Catalysed by glutathione S-transferase: HEP73_00133, HEP73_01121, HEP73_01704, HEP73_01812, gst (HEP73_01850), HEP73_03006, HEP73_03032, HEP73_03346, HEP73_03464, HEP73_03911.
* R-S-Glutathione => R-S-Cysteinylglycine + L-Glutamate. R-S-Glutathione + H2O <=> R-S-Cysteinylglycine + L-Glutamate (R03916, EC 2.3.2.2). Catalysed by gamma-glutamyltranspeptidase / glutathione hydrolase: ggt, HEP73_02726.
* R-S-Cysteinylglycine => S-Substituted L-cysteine + Glycine. R-S-Cysteinylglycine + H2O <=> S-Substituted L-cysteine + Glycine (R04951, EC 3.4.11.1). Catalysed by leucyl aminopeptidase: HEP73_03638, HEP73_04102.
* Glutathione => Glutathione disulfide. 2 Glutathione + ROOH <=> Glutathione disulfide + H2O + ROH (R12578, EC 1.11.1.27). Catalysed by glutaredoxin/glutathione-dependent peroxiredoxin: HEP73_03200.
* NADP+ => NADPH. Isocitrate + NADP+ <=> 2-Oxoglutarate + CO2 + NADPH + H+ (R00267, EC 1.1.1.42). Catalysed by isocitrate dehydrogenase: HEP73_00557.
* NADP+ => NADPH. 6-Phospho-D-gluconate + NADP+ <=> D-Ribulose 5-phosphate + CO2 + NADPH + H+ (R01528, EC 1.1.1.44). Catalysed by 6-phosphogluconate dehydrogenase: HEP73_00785.
* NADP+ => NADPH. beta-D-Glucose 6-phosphate + NADP+ <=> D-Glucono-1,5-lactone 6-phosphate + NADPH + H+ (R02736, EC 1.1.1.363, 1.1.1.49). Catalysed by glucose-6-phosphate 1-dehydrogenase: HEP73_02618, HEP73_04193.
* Putrescine => Spermidine. S-Adenosylmethioninamine + Putrescine <=> 5'-Methylthioadenosine + Spermidine (R01920, EC 2.5.1.16). Catalysed by spermidine synthase: HEP73_00458, HEP73_01943.
* Cadaverine => Aminopropylcadaverine. S-Adenosylmethioninamine + Cadaverine <=> 5'-Methylthioadenosine + Aminopropylcadaverine (R08359, EC 2.5.1.16). Catalysed by spermidine synthase: HEP73_00458, HEP73_01943.

The pathway described above: Glutathione metabolism - Xanthomonas sp. GW
KEGG pathway xag00480
Class: Metabolism > Metabolism of other amino acids

## Modules complete in this genome
* Glutathione biosynthesis, glutamate => glutathione (M00118)
